mutant_icd (IdunBurgos/SteadierCom-Case-Studies): Cofactor and Prosthetic Group Biosynthesis (part 1 of 2)
Organism: an organism or community that the file does not name
221 reactions and 186 genes.
The model file names no subsystems; reactions are grouped by the subsystem or pathway that their identifiers have in BiGG, VMH, KEGG or MetaCyc, so a group may be only a fragment of its pathway.

1. 3,4-Dihydroxy-2-butanone-4-phosphate synthase (DB4PS), EC 4.1.99.12
   D-Ribulose 5-phosphate -> 3,4-dihydroxy-2-butanone 4-phosphate + Formate + H+  (cytosol)
   Genes: ribB

2. Riboflavin synthase (RBFSa), EC 2.5.1.9, 2.5.1.78
   4-(1-D-Ribitylamino)-5-aminouracil + 3,4-dihydroxy-2-butanone 4-phosphate -> 6,7-Dimethyl-8-(1-D-ribityl)lumazine + 2 H2O + Phosphate  (cytosol)
   Genes: ribE

3. Riboflavin synthase (RBFSb), EC 2.5.1.9
   2 6,7-Dimethyl-8-(1-D-ribityl)lumazine -> 4-(1-D-Ribitylamino)-5-aminouracil + Riboflavin  (cytosol)
   Genes: ribC

4. Riboflavin kinase (RBFK), EC 2.7.1.26
   ATP + Riboflavin -> ADP + FMN + H+  (cytosol)
   Genes: ribF

5. FMN adenylyltransferase (FMNAT), EC 2.7.7.2
   ATP + FMN + H+ -> FAD + Diphosphate  (cytosol)
   Genes: ribF

6. FMN reductase (FMNRx2), EC 1.5.1.38, 1.5.1.39, 1.5.1.-
   FMN + H+ + NADPH -> Reduced FMN + NADP+  (cytosol)
   Genes: fre or ssuE or (cysJ and cysI)

7. FMN reductase (FMNRx), EC 1.5.1.41, 1.5.1.42, 1.5.1.36, 1.5.1.39, 1.5.1.-
   FMN + H+ + NADH -> Reduced FMN + NAD+  (cytosol)
   Genes: ssuE or fre

8. Flavin reductase (FLVR), EC 1.5.1.41, 1.5.1.30
   H+ + NADPH + Riboflavin -> NADP+ + Reduced riboflavin  (cytosol)
   Genes: fre or (cysJ and cysI)

9. Flavin reductase (NAD) (FLVRx), EC 1.5.1.41, 1.5.1.36
   H+ + NADH + Riboflavin -> NAD+ + Reduced riboflavin  (cytosol)
   Genes: fre

10. Glutathione oxidoreductase (GTHOr), EC 1.8.1.7
   Oxidized glutathione + H+ + NADPH <-> 2 Reduced glutathione + NADP+  (cytosol)
   Genes: gor

11. Formaldehyde glutathione ligase (spontaneous) (FALGTHLs), EC 4.4.1.22
   Formaldehyde + Reduced glutathione <-> Hydroxymethylglutathione  (cytosol)
   Genes: none (spontaneous)

12. Formaldehyde dehydrogenase (FALDH2), EC 1.1.1.284
   Hydroxymethylglutathione + NAD+ <-> S-Formylglutathione + H+ + NADH  (cytosol)
   Genes: frmA

13. S-Formylglutathione hydralase (SFGTHi), EC 3.1.2.12
   S-Formylglutathione + H2O -> Formate + Reduced glutathione + H+  (cytosol)
   Genes: yeiG or frmB

14. NAD diphosphatase (NADDP), EC 3.6.1.22, 3.6.1.9
   H2O + NAD+ -> AMP + 2 H+ + NMN  (cytosol)
   Genes: nudC or ligA

15. Nicotinamide-nucleotide adenylyltransferase (NMNAT), EC 2.7.7.18, 2.7.7.1
   ATP + H+ + NMN -> NAD+ + Diphosphate  (cytosol)
   Genes: nadR or nadD

16. Nicotinamide-nucleotide amidase (NMNDA), EC 3.5.1.42
   H2O + NMN -> Ammonium + Nicotinate D-ribonucleotide  (cytosol)
   Genes: pncC

17. Nicotinate-nucleotide dimethylbenzimidazole phosphoribosyltransferase (NNDMBRT), EC 2.4.2.21
   5,6-Dimethylbenzimidazole + Nicotinate D-ribonucleotide -> N1-(5-Phospho-alpha-D-ribosyl)-5,6-dimethylbenzimidazole + H+ + Nicotinate  (cytosol)
   Genes: cobT

18. Alpha-ribazole 5-phosphate phosphatase (RZ5PP), EC 3.1.3.73
   N1-(5-Phospho-alpha-D-ribosyl)-5,6-dimethylbenzimidazole + H2O -> Phosphate + N1-(alpha-D-ribosyl)-5,6-dimethylbenzimidazole  (cytosol)
   Genes: cobC

19. Adenosylcobalamin 5'-phosphate synthase (ADOCBLS), EC 2.7.8.26
   Adenosine-GDP-cobinamide + N1-(alpha-D-ribosyl)-5,6-dimethylbenzimidazole -> Adenosylcobalamin + GMP + H+  (cytosol)
   Genes: cobS

20. Cob(I)alamin adenosyltransferase (CBLAT), EC 2.5.1.17
   ATP + Cob(I)alamin + H+ <-> Adenosylcobalamin + Inorganic triphosphate  (cytosol)
   Genes: btuR

21. Cobinamide adenyltransferase (CBIAT), EC 2.5.1.17
   ATP + Cobinamide + H+ <-> Adenosyl cobinamide + Inorganic triphosphate  (cytosol)
   Genes: btuR

22. Adenosyl cobinamide kinase (ADOCBIK), EC 2.7.1.156
   Adenosyl cobinamide + ATP -> Adenosyl cobinamide phosphate + ADP + H+  (cytosol)
   Genes: cobU

23. Adenosyl cobinamide phosphate guanyltransferase (ACBIPGT), EC 2.7.7.62
   Adenosyl cobinamide phosphate + GTP + H+ -> Adenosine-GDP-cobinamide + Diphosphate  (cytosol)
   Genes: cobU

24. Nicotinic acid mononucleotide pyrophosphorylase (NAMNPP), EC 6.3.4.21
   ATP + H2O + Nicotinate + 5-Phospho-alpha-D-ribose 1-diphosphate -> ADP + Nicotinate D-ribonucleotide + Phosphate + Diphosphate  (cytosol)
   Genes: pncB

25. NMN nucleosidase (NMNN), EC 3.2.2.14
   H2O + NMN -> H+ + Nicotinamide + Alpha-D-Ribose 5-phosphate  (cytosol)

26. Nicotinamidase (NNAM), EC 3.5.1.19
   H2O + Nicotinamide -> Nicotinate + Ammonium  (cytosol)
   Genes: pncA

27. Hydroxymethylpyrimidine kinase (ATP) (HMPK1), EC 2.7.1.49
   4-Amino-5-hydroxymethyl-2-methylpyrimidine + ATP -> 4-Amino-2-methyl-5-phosphomethylpyrimidine + ADP + H+  (cytosol)
   Genes: thiD or pdxK

28. Phosphomethylpyrimidine kinase (PMPK), EC 2.7.4.7
   4-Amino-2-methyl-5-phosphomethylpyrimidine + ATP -> 2-Methyl-4-amino-5-hydroxymethylpyrimidine diphosphate + ADP  (cytosol)
   Genes: thiD

29. Thiamine-phosphate diphosphorylase (TMPPP), EC 2.5.1.3
   2-Methyl-4-amino-5-hydroxymethylpyrimidine diphosphate + 4-Methyl-5-(2-phosphoethyl)-thiazole + H+ -> Diphosphate + Thiamin monophosphate  (cytosol)
   Genes: thiE

30. Thiamine-phosphate kinase (TMPK), EC 2.7.4.16
   ATP + Thiamin monophosphate -> ADP + Thiamine diphosphate  (cytosol)
   Genes: thiL

31. Thiamin pyrophosphatase (TDP), EC 3.6.1.-, 3.6.1.15
   H2O + Thiamine diphosphate -> H+ + Phosphate + Thiamin monophosphate  (cytosol)
   Genes: nudJ

32. ThDP adenylyl transferase (ThDPAT), EC 2.7.7
   ADP + H+ + Thiamine diphosphate -> Adenosine thiamine triphosphate + Phosphate  (cytosol)

33. 2-Methyl-4-amino-5-hydroxymethylpyrimidine diphosphatase (2MAHMP)
   2-Methyl-4-amino-5-hydroxymethylpyrimidine diphosphate + H2O -> 4-Amino-2-methyl-5-phosphomethylpyrimidine + H+ + Phosphate  (cytosol)
   Genes: cof or nudJ

34. NAD kinase (NADK), EC 2.7.1.23
   ATP + NAD+ -> ADP + H+ + NADP+  (cytosol)
   Genes: nadK

35. Isochorismate synthase (ICHORS_copy2), EC 5.4.4.2
   Chorismate <-> Isochorismate  (cytosol)
   Genes: menF

36. Isochorismatase (ICHORT), EC 3.3.2.1
   H2O + Isochorismate -> 2,3-Dihydro-2,3-dihydroxybenzoate + Pyruvate  (cytosol)
   Genes: entB

37. 2,3-dihydro-2,3-dihydroxybenzoate dehydrogenase (DHBD), EC 1.3.1.28
   2,3-Dihydro-2,3-dihydroxybenzoate + NAD+ <-> 2,3-Dihydroxybenzoate + H+ + NADH  (cytosol)
   Genes: entA

38. 2,3-dihydroxybenzoate adenylate synthase (DHBS), EC 2.7.7.58
   2,3-Dihydroxybenzoate + ATP + H+ -> (2,3-Dihydroxybenzoyl)adenylate + Diphosphate  (cytosol)
   Genes: entE

39. Enterochelin synthase (ENTCS)
   3 (2,3-Dihydroxybenzoyl)adenylate + 3 L-seryl-AMP -> 6 AMP + Enterochelin + 9 H+  (cytosol)
   Genes: entD

40. 1-deoxy-D-xylulose 5-phosphate synthase (DXPS), EC 2.2.1.7
   Glyceraldehyde 3-phosphate + H+ + Pyruvate -> CO2 + 1-deoxy-D-xylulose 5-phosphate  (cytosol)
   Genes: dxs

41. 1-deoxy-D-xylulose reductoisomerase (DXPRIi), EC 1.1.1.267
   1-deoxy-D-xylulose 5-phosphate + H+ + NADPH -> 2-C-methyl-D-erythritol 4-phosphate + NADP+  (cytosol)
   Genes: dxr

42. 2-C-methyl-D-erythritol 4-phosphate cytidylyltransferase (MEPCT), EC 2.7.7.60
   2-C-methyl-D-erythritol 4-phosphate + CTP + H+ -> 4-(cytidine 5'-diphospho)-2-C-methyl-D-erythritol + Diphosphate  (cytosol)
   Genes: ispD

43. 4-(cytidine 5'-diphospho)-2-C-methyl-D-erythritol kinase (CDPMEK), EC 2.7.1.148
   4-(cytidine 5'-diphospho)-2-C-methyl-D-erythritol + ATP -> 2-phospho-4-(cytidine 5'-diphospho)-2-C-methyl-D-erythritol + ADP + H+  (cytosol)
   Genes: ispE

44. 2-C-methyl-D-erythritol 2,4-cyclodiphosphate synthase (MECDPS), EC 4.6.1.12
   2-phospho-4-(cytidine 5'-diphospho)-2-C-methyl-D-erythritol -> 2-C-methyl-D-erythritol 2,4-cyclodiphosphate + CMP  (cytosol)
   Genes: ispF

45. 2C-methyl-D-erythritol 2,4 cyclodiphosphate dehydratase (MECDPDH5)
   2-C-methyl-D-erythritol 2,4-cyclodiphosphate + 2 Flavodoxin reduced + H+ -> 2 Flavodoxin semi oxidized + 1-hydroxy-2-methyl-2-(E)-butenyl 4-diphosphate + H2O  (cytosol)
   Genes: (ispG and fldB) or (ispG and fldA)

46. 1-hydroxy-2-methyl-2-(E)-butenyl 4-diphosphate reductase (dmpp) (DMPPS), EC 1.17.1.2
   1-hydroxy-2-methyl-2-(E)-butenyl 4-diphosphate + H+ + NADH -> Dimethylallyl diphosphate + H2O + NAD+  (cytosol)
   Genes: ispH

47. Dimethylallyltranstransferase (DMATT), EC 2.5.1.1
   Dimethylallyl diphosphate + Isopentenyl diphosphate -> Geranyl diphosphate + Diphosphate  (cytosol)
   Genes: ispA

48. Geranyltranstransferase (GRTT), EC 2.5.1.10
   Geranyl diphosphate + Isopentenyl diphosphate -> Farnesyl diphosphate + Diphosphate  (cytosol)
   Genes: ispA

49. Undecaprenyl diphosphate synthase (UDCPDPS), EC 2.5.1.31
   Farnesyl diphosphate + 8 Isopentenyl diphosphate -> 8 Diphosphate + Undecaprenyl diphosphate  (cytosol)
   Genes: ispU

50. Heme O synthase (HEMEOS), EC 2.5.1.-
   Farnesyl diphosphate + H2O + Protoheme -> Heme O + Diphosphate  (cytosol)
   Genes: cyoE

51. Octaprenyl pyrophosphate synthase (OCTDPS), EC 2.5.1.90
   Farnesyl diphosphate + 5 Isopentenyl diphosphate -> All-trans-Octaprenyl diphosphate + 5 Diphosphate  (cytosol)
   Genes: ispB

52. Hydroxybenzoate octaprenyltransferase (HBZOPT), EC 2.5.1.39
   4-Hydroxybenzoate + All-trans-Octaprenyl diphosphate -> 3-Octaprenyl-4-hydroxybenzoate + Diphosphate  (cytosol)
   Genes: ubiA

53. Octaprenyl-hydroxybenzoate decarboxylase (OPHBDC), EC 4.1.1.98
   3-Octaprenyl-4-hydroxybenzoate + H+ -> 2-Octaprenylphenol + CO2  (cytosol)
   Genes: ubiD

54. 2-Octaprenylphenol hydroxylase (anaerobic) (OPHHX3)
   2-Octaprenylphenol + 2 ATP + 3 H2O + NAD+ -> 2-Octaprenyl-6-hydroxyphenol + 2 ADP + 3 H+ + NADH + 2 Phosphate  (cytosol)

55. 2-octaprenyl-6-hydroxyphenol methylase (OHPHM), EC 2.1.1.222
   2-Octaprenyl-6-hydroxyphenol + S-Adenosyl-L-methionine -> 2-Octaprenyl-6-methoxyphenol + S-Adenosyl-L-homocysteine + H+  (cytosol)
   Genes: ubiG

56. 2-octaprenyl-6-methoxyphenol hydroxylase (NADPH) (OMPHHXy)
   2-Octaprenyl-6-methoxyphenol + H+ + NADPH + O2 -> 2-Octaprenyl-6-methoxy-1,4-benzoquinol + H2O + NADP+  (cytosol)
   Genes: ubiH

57. 2-Octaprenyl-6-methoxy-benzoquinol methylase (OMBZLM), EC 2.1.1.201
   2-Octaprenyl-6-methoxy-1,4-benzoquinol + S-Adenosyl-L-methionine -> 2-Octaprenyl-3-methyl-6-methoxy- 1,4-benzoquinol + S-Adenosyl-L-homocysteine + H+  (cytosol)
   Genes: ubiE

58. 2-Octaprenyl-3-methyl-6-methoxy-1,4-benzoquinol hydroxylase (anaerobic) (OMMBLHX3)
   2-Octaprenyl-3-methyl-6-methoxy- 1,4-benzoquinol + 2 ATP + 3 H2O + NAD+ -> 2-Octaprenyl-3-methyl-5-hydroxy-6-methoxy-1,4-benzoquinol + 2 ADP + 3 H+ + NADH + 2 Phosphate  (cytosol)

59. 3-Dimethylubiquinonol 3-methyltransferase (DMQMT), EC 2.1.1.64
   2-Octaprenyl-3-methyl-5-hydroxy-6-methoxy-1,4-benzoquinol + S-Adenosyl-L-methionine -> S-Adenosyl-L-homocysteine + H+ + Ubiquinol-8  (cytosol)
   Genes: ubiG

60. 2-Octaprenyl-3-methyl-6-methoxy-1,4-benzoquinol hydroxylase (NADPHl) (OMMBLHXy)
   2-Octaprenyl-3-methyl-6-methoxy- 1,4-benzoquinol + H+ + NADPH + O2 -> 2-Octaprenyl-3-methyl-5-hydroxy-6-methoxy-1,4-benzoquinol + H2O + NADP+  (cytosol)
   Genes: ubiF

61. 2-Octaprenylphenol hydroxylase (NADPH) (OPHHXy)
   2-Octaprenylphenol + H+ + NADPH + O2 -> 2-Octaprenyl-6-hydroxyphenol + H2O + NADP+  (cytosol)
   Genes: ubiI

62. 1,4-dihydroxy-2-naphthoate octaprenyltransferase (DHNAOT4), EC 2.5.1.74
   1,4-Dihydroxy-2-naphthoate + H+ + All-trans-Octaprenyl diphosphate -> 2-Demethylmenaquinol 8 + CO2 + Diphosphate  (cytosol)
   Genes: menA

63. S-adenosylmethione:2-demthylmenaquinole methyltransferase (menaquinone 8) (AMMQLT8), EC 2.1.1.163
   2-Demethylmenaquinol 8 + S-Adenosyl-L-methionine -> S-Adenosyl-L-homocysteine + H+ + Menaquinol 8  (cytosol)
   Genes: ubiE

64. Isopentenyl-diphosphate D-isomerase (IPDDI), EC 5.3.3.2
   Isopentenyl diphosphate <-> Dimethylallyl diphosphate  (cytosol)
   Genes: idi

65. 1-hydroxy-2-methyl-2-(E)-butenyl 4-diphosphate reductase (ipdp) (IPDPS), EC 1.17.1.2
   1-hydroxy-2-methyl-2-(E)-butenyl 4-diphosphate + H+ + NADH -> H2O + Isopentenyl diphosphate + NAD+  (cytosol)
   Genes: ispH

66. Pyridoxine 5'-phosphate synthase (PDX5PS)
   1-deoxy-D-xylulose 5-phosphate + NAD+ + O-Phospho-4-hydroxy-L-threonine -> CO2 + 2 H2O + H+ + NADH + Pyridoxine 5'-phosphate + Phosphate  (cytosol)
   Genes: pdxJ and pdxA

67. Pyridoxine 5-phosphate phosphatase (PDXPP), EC 3.1.3.74
   H2O + Pyridoxine 5'-phosphate -> Phosphate + Pyridoxine  (cytosol)
   Genes: ybhA

68. Pyridoxine kinase (PYDXNK), EC 2.7.1.35
   ATP + Pyridoxine -> ADP + H+ + Pyridoxine 5'-phosphate  (cytosol)
   Genes: pdxK

69. Pyridoxine 5'-phosphate oxidase (PDX5POi), EC 1.4.3.5
   O2 + Pyridoxine 5'-phosphate -> Hydrogen peroxide + Pyridoxal 5'-phosphate  (cytosol)
   Genes: pdxH

70. Alanine transaminase (ALATA_L2)
   L-Alanine + Pyridoxal 5'-phosphate -> Pyridoxamine 5'-phosphate + Pyruvate  (cytosol)
   Genes: ltaE or glyA

71. Pyridoxamine 5'-phosphate oxidase (PYAM5PO), EC 1.4.3.5
   H2O + O2 + Pyridoxamine 5'-phosphate -> Hydrogen peroxide + Ammonium + Pyridoxal 5'-phosphate  (cytosol)
   Genes: pdxH

72. D-alanine transaminase (ALATA_D2)
   D-Alanine + Pyridoxal 5'-phosphate -> Pyridoxamine 5'-phosphate + Pyruvate  (cytosol)
   Genes: glyA or ltaE

73. Hypothetical enyme (HYPOE), EC 3.1.3.74
   H2O + Pyridoxamine 5'-phosphate -> Phosphate + Pyridoxamine  (cytosol)

74. Pyridoxamine kinase (PYDAMK), EC 2.7.1.35
   ATP + Pyridoxamine -> ADP + H+ + Pyridoxamine 5'-phosphate  (cytosol)
   Genes: pdxK

75. Pyridoxal 5-phosphate phosphatase (PYDXPP), EC 3.1.3.74
   H2O + Pyridoxal 5'-phosphate -> Phosphate + Pyridoxal  (cytosol)
   Genes: cof or yigL or ybhA or umpH

76. Pyridoxal kinase (PYDXK), EC 2.7.1.35
   ATP + Pyridoxal -> ADP + H+ + Pyridoxal 5'-phosphate  (cytosol)
   Genes: pdxK or pdxY

77. Pyridoxine 5'-phosphate oxidase (anaerboic (PDX5PO2)
   NAD+ + Pyridoxine 5'-phosphate -> H+ + NADH + Pyridoxal 5'-phosphate  (cytosol)

78. Thiazole phosphate synthesis (THZPSN3)
   ATP + Dehydroglycine + 1-deoxy-D-xylulose 5-phosphate + H+ + IscS with bound sulfur + NADPH -> 4-Methyl-5-(2-phosphoethyl)-thiazole + AMP + CO2 + 2 H2O + IscS sulfur acceptor protein + NADP+ + Diphosphate  (cytosol)
   Genes: thiI and thiH and iscS and thiF and thiS

79. ISC Cysteine desulfuration (ICYSDS)
   L-Cysteine + IscS sulfur acceptor protein -> L-Alanine + IscS with bound sulfur  (cytosol)
   Genes: iscS

80. 8-amino-7-oxononanoate synthase (AOXSr2), EC 2.3.1.47
   L-Alanine + Pimeloyl-[acyl-carrier protein] -> 8-Amino-7-oxononanoate + Acyl carrier protein + CO2  (cytosol)
   Genes: bioF

81. Adenosylmethionine-8-amino-7-oxononanoate transaminase (AMAOTr), EC 2.6.1.62
   8-Amino-7-oxononanoate + S-Adenosyl-L-methionine <-> S-Adenosyl-4-methylthio-2-oxobutanoate + 7,8-Diaminononanoate  (cytosol)
   Genes: bioA

82. Dethiobiotin synthase (DBTS), EC 6.3.3.3
   ATP + CO2 + 7,8-Diaminononanoate -> ADP + Dethiobiotin + 3 H+ + Phosphate  (cytosol)
   Genes: bioD

83. Biotin synthase (BTS5)
   [2Fe-2S] iron-sulfur cluster + S-Adenosyl-L-methionine + Dethiobiotin -> [2Fe-1S] desulfurated iron-sulfur cluster + Biotin + 5'-Deoxyadenosine + H+ + L-Methionine  (cytosol)
   Genes: bioB

84. SUF [2Fe-2S] regeneration (S2FE2SR)
   [2Fe-1S] desulfurated iron-sulfur cluster + ATP + H2O + SufBCD scaffold complex + SufSE with bound sulfur -> ADP + 5 H+ + Phosphate + SufBCD with bound [2Fe-2S] cluster + SufSE sulfur acceptor complex  (cytosol)
   Genes: sufS and sufE and sufC and sufD and sufB

85. SUF [2Fe-2S] Transfer (S2FE2ST)
   4 H+ + SufBCD with bound [2Fe-2S] cluster -> [2Fe-2S] iron-sulfur cluster + SufBCD scaffold complex  (cytosol)
   Genes: sufC and sufD and sufA and sufB

86. SUF [2Fe-2S] Synthesis (S2FE2SS)
   ATP + FADH2 + 2 Fe2+ + H2O + SufBCD scaffold complex + 2 SufSE with bound sulfur -> ADP + FAD + 7 H+ + Phosphate + SufBCD with bound [2Fe-2S] cluster + 2 SufSE sulfur acceptor complex  (cytosol)
   Genes: sufS and sufB and sufD and sufC and sufE

87. SUF [2Fe-2S] Synthesis II (S2FE2SS2)
   ATP + FADH2 + 2 Fe2+ + H2O + SufBCD with bound [2Fe-2S] cluster + 2 SufSE with bound sulfur -> ADP + FAD + 7 H+ + Phosphate + SufBCD with two bound [2Fe-2S] clusters + 2 SufSE sulfur acceptor complex  (cytosol)
   Genes: sufS and sufB and sufD and sufC and sufE

88. SUF [4Fe-4S] Reduction (S4FE4SR)
   FADH2 + 2 H+ + SufBCD with two bound [2Fe-2S] clusters -> FAD + SufBCD with bound [4Fe-4S] cluster  (cytosol)
   Genes: sufC and sufD and sufB

89. SUF [4Fe-4S] Transfer (S4FE4ST)
   4 H+ + SufBCD with bound [4Fe-4S] cluster -> [4Fe-4S] iron-sulfur cluster + SufBCD scaffold complex  (cytosol)
   Genes: sufC and sufD and sufA and sufB

90. Lipoate synthase (LIPOS)
   [4Fe-4S] iron-sulfur cluster + 2 S-Adenosyl-L-methionine + H+ + NAD+ + Octanoate (protein bound) -> [2Fe-2S] iron-sulfur cluster + 2 5'-Deoxyadenosine + 2 Fe2+ + Lipoate (protein bound) + 2 L-Methionine + NADH  (cytosol)
   Genes: lipA

91. 5'-deoxyadenosine nuclosidase (5DOAN)
   5'-Deoxyadenosine + H2O -> 5'-deoxyribose + Adenine  (cytosol)
   Genes: mtn

92. Ferrochelatase (FCLT), EC 4.99.1.1
   Fe2+ + Protoporphyrin -> 2 H+ + Protoheme  (cytosol)
   Genes: hemH or yfeX or efeB

93. Sirohydrochlorin ferrochelatase (SHCHF), EC 4.99.1.4
   Fe2+ + Sirohydrochlorin -> 3 H+ + Siroheme  (cytosol)
   Genes: cysG

94. ISC [2Fe-2S] Synthesis (I2FE2SS)
   FADH2 + 2 Fe2+ + 2 IscS with bound sulfur + IscU scaffold protein -> FAD + 6 H+ + 2 IscS sulfur acceptor protein + IscU with bound [2Fe-2S] cluster  (cytosol)
   Genes: iscS and iscU

95. ISC [2Fe-2S] Transfer (I2FE2ST)
   4 H+ + IscU with bound [2Fe-2S] cluster -> [2Fe-2S] iron-sulfur cluster + IscU scaffold protein  (cytosol)
   Genes: iscU and iscA

96. ISC [2Fe-2S] regeneration (I2FE2SR)
   [2Fe-1S] desulfurated iron-sulfur cluster + IscS with bound sulfur + IscU scaffold protein -> 4 H+ + IscS sulfur acceptor protein + IscU with bound [2Fe-2S] cluster  (cytosol)
   Genes: iscU and iscS

97. ISC [2Fe-2S] Synthesis II (I2FE2SS2)
   FADH2 + 2 Fe2+ + 2 IscS with bound sulfur + IscU with bound [2Fe-2S] cluster -> FAD + 6 H+ + 2 IscS sulfur acceptor protein + IscU with two bound [2Fe-2S] clusters  (cytosol)
   Genes: iscS and iscU

98. ISC [4Fe-4S] Reduction (I4FE4SR)
   FADH2 + 2 H+ + IscU with two bound [2Fe-2S] clusters -> FAD + IscU with bound [4Fe-4S] cluster  (cytosol)
   Genes: iscU

99. ISC [4Fe-4S] Transfer (I4FE4ST)
   4 H+ + IscU with bound [4Fe-4S] cluster -> [4Fe-4S] iron-sulfur cluster + IscU scaffold protein  (cytosol)
   Genes: iscU and iscA

100. Iron-sulfur cluster damage (peroxide, spontaneous) (FESD1s)
   2 [4Fe-4S] iron-sulfur cluster + Hydrogen peroxide + 2 H+ -> 2 [3Fe-4S] damaged iron-sulfur cluster + 2 Iron (Fe3+) + 2 H2O  (cytosol)
   Genes: none (spontaneous)

101. Iron-sulfur cluster repair (FESR)
   [3Fe-4S] damaged iron-sulfur cluster + Fe2+ -> [4Fe-4S] iron-sulfur cluster  (cytosol)
   Genes: ytfE

102. Iron-sulfur cluster damage (nitrous oxide, spontaneous) (FESD2s)
   2 [4Fe-4S] iron-sulfur cluster + 2 H+ + 2 Nitric oxide -> 2 [3Fe-4S] damaged iron-sulfur cluster + 2 Iron (Fe3+) + H2O + Nitrous oxide  (cytosol)
   Genes: none (spontaneous)

103. Fe(III) reduction (FE3Ri)
   FADH2 + 2 Iron (Fe3+) -> FAD + 2 Fe2+ + 2 H+  (cytosol)
   Genes: fre

104. SUF Cysteine desulfuration (SCYSDS)
   L-Cysteine + SufSE sulfur acceptor complex -> L-Alanine + SufSE with bound sulfur  (cytosol)
   Genes: sufS and sufE

105. MoaD sulfuration (nadh, assumed) (MOADSUx)
   IscS with bound sulfur + MoaD Protein with bound AMP + NADH -> AMP + IscS sulfur acceptor protein + MoaD Protein with thiocarboxylate + NAD+  (cytosol)
   Genes: moaD and iscS

106. Molybdopterin synthase (MPTS)
   Cyclic pyranopterin monophosphate + Copper + 2 MoaD Protein with thiocarboxylate -> 5 H+ + 2 MoaD Protein with carboxylate + Molybdopterin  (cytosol)
   Genes: moaE and moaD

107. Molybdopterin synthase sulfurylase (MPTSS)
   ATP + H+ + MoaD Protein with carboxylate -> MoaD Protein with bound AMP + Diphosphate  (cytosol)
   Genes: moeB

108. Molybdopterin adenylyltransferase (MPTAT), EC 2.7.7.75
   ATP + H+ + Molybdopterin -> Adenylated molybdopterin + Diphosphate  (cytosol)
   Genes: mog